guanine and guanosine salvage II in an organism or community that the file does not name
Subsystem of CA (cumbof/muODE), a genome-scale metabolic model of an organism or community that the file does not name. It holds 14 reactions and 2 genes.

1. Adenosine ribohydrolase, EC 3.2.2.1
   H2O + Adenosine -> D-Ribose + Adenine  (cytosol)
   Genes: AAVN02000016_1_17

2. Xanthosine ribohydrolase, EC 3.2.2.1
   H2O + Xanthosine <-> D-Ribose + XAN  (cytosol)
   Genes: AAVN02000016_1_17

3. N-D-ribosylpurine ribohydrolase, EC 3.2.2.1
   H2O + Nebularine <-> D-Ribose + Purine  (cytosol)
   Genes: AAVN02000016_1_17

4. N-D-ribosylpurine ribohydrolase, EC 3.2.2.1
   H2O + Nebularine <-> Purine + beta-D-Ribofuranose  (cytosol)
   Genes: AAVN02000016_1_17

5. Adenosine ribohydrolase, EC 3.2.2.1
   H2O + Adenosine <-> Adenine + beta-D-Ribofuranose  (cytosol)
   Genes: AAVN02000016_1_17

6. Guanosine ribohydrolase, EC 3.2.2.1
   H2O + Guanosine <-> Guanine + beta-D-Ribofuranose  (cytosol)
   Genes: AAVN02000016_1_17

7. GMP:diphosphate 5-phospho-alpha-D-ribosyltransferase, EC 2.4.2.22
   PRPP + Guanine -> PPi + H+ + GMP  (cytosol)

8. Inosine ribohydrolase, EC 3.2.2.1
   H2O + Inosine <-> HYXN + beta-D-Ribofuranose  (cytosol)
   Genes: AAVN02000016_1_17

9. Xanthosine ribohydrolase, EC 3.2.2.1
   H2O + Xanthosine <-> XAN + beta-D-Ribofuranose  (cytosol)
   Genes: AAVN02000016_1_17

10. XMP:pyrophosphate phosphoribosyltransferase, EC 2.4.2.22
   PRPP + XAN -> PPi + H+ + XMP  (cytosol)
   Genes: AAVN02000001_1_201

11. N-Ribosylnicotinamide ribohydrolase, EC 3.2.2.1
   H2O + N-Ribosylnicotinamide -> H+ + D-Ribose + Nicotinamide  (cytosol)
   Genes: AAVN02000016_1_17

12. Guanosine ribohydrolase, EC 3.2.2.1
   H2O + Guanosine -> D-Ribose + Guanine  (cytosol)
   Genes: AAVN02000016_1_17

13. Inosine ribohydrolase, EC 3.2.2.1
   H2O + Inosine -> D-Ribose + HYXN  (cytosol)
   Genes: AAVN02000016_1_17

14. N-ribosylnicotinamide ribohydrolase, EC 3.2.2.1
   H2O + N-Ribosylnicotinamide -> H+ + Nicotinamide + beta-D-Ribofuranose  (cytosol)
   Genes: AAVN02000016_1_17

Genes: AAVN02000016_1_17, AAVN02000001_1_201